Xylene degradation - Halomonas sp. 'Soap Lake #7'
KEGG pathway haso00622
Organism: Halomonas sp. 'Soap Lake #7' (Prokaryotes > Bacteria > other Gammaproteobacteria > Halomonas)
Derived from the reference map by orthology, which does not show that the pathway is active here.
Only part of this genome's gene assignments is listed here.
Class: Metabolism > Xenobiotics biodegradation and metabolism

## Benzoate degradation, benzoate => catechol / methylbenzoate => methylcatechol (module M00551, complete in this genome)
Step 1: Benzoate => (1R,6S)-1,6-Dihydroxycyclohexa-2,4-diene-1-carboxylate. Benzoate + NADH + H+ + Oxygen <=> (1R,6S)-1,6-Dihydroxycyclohexa-2,4-diene-1-carboxylate + NAD+ (R05621, EC 1.14.12.10). Catalysed by benzoate/toluate 1,2-dioxygenase subunit alpha: B2G49_18155; benzoate/toluate 1,2-dioxygenase subunit beta: B2G49_18150.
Step 2: (1R,6S)-1,6-Dihydroxycyclohexa-2,4-diene-1-carboxylate => Catechol. (1R,6S)-1,6-Dihydroxycyclohexa-2,4-diene-1-carboxylate + NAD+ <=> Catechol + NADH + CO2 + H+ (R00813, EC 1.3.1.25). Catalysed by dihydroxycyclohexadiene carboxylate dehydrogenase: benD (B2G49_18140).
Step 3: New starting compound: Toluate => cis-1,2-Dihydroxy-4-methylcyclohexa-3,5-diene-1-carboxylate. Toluate + Oxygen + NADH + H+ <=> cis-1,2-Dihydroxy-4-methylcyclohexa-3,5-diene-1-carboxylate + NAD+ (R05290, EC 1.14.12.-). Catalysed by benzoate/toluate 1,2-dioxygenase subunit alpha: B2G49_18155; benzoate/toluate 1,2-dioxygenase subunit beta: B2G49_18150.
Step 4: cis-1,2-Dihydroxy-4-methylcyclohexa-3,5-diene-1-carboxylate => 4-Methylcatechol. cis-1,2-Dihydroxy-4-methylcyclohexa-3,5-diene-1-carboxylate + NAD+ <=> 4-Methylcatechol + CO2 + NADH + H+ (R05292, EC 1.3.1.67). Catalysed by dihydroxycyclohexadiene carboxylate dehydrogenase: benD.
Step 5: New starting compound: o-Toluate => 1,2-Dihydroxy-6-methylcyclohexa-3,5-dienecarboxylate. o-Toluate + Oxygen + NADH + H+ <=> 1,2-Dihydroxy-6-methylcyclohexa-3,5-dienecarboxylate + NAD+ (R05428, EC 1.14.12.-). Catalysed by benzoate/toluate 1,2-dioxygenase subunit alpha: B2G49_18155; benzoate/toluate 1,2-dioxygenase subunit beta: B2G49_18150.
Step 6: 1,2-Dihydroxy-6-methylcyclohexa-3,5-dienecarboxylate => 2,3-Dihydroxytoluene. 1,2-Dihydroxy-6-methylcyclohexa-3,5-dienecarboxylate + NAD+ <=> 2,3-Dihydroxytoluene + NADH + CO2 + H+ (R05314, EC 1.3.1.68). Catalysed by dihydroxycyclohexadiene carboxylate dehydrogenase: benD.
Step 7: New starting compound: m-Methylbenzoate => 1,6-Dihydroxy-5-methylcyclohexa-2,4-dienecarboxylate. m-Methylbenzoate + NADH + Oxygen + H+ <=> 1,6-Dihydroxy-5-methylcyclohexa-2,4-dienecarboxylate + NAD+ (R05665, EC 1.14.12.-). Catalysed by benzoate/toluate 1,2-dioxygenase subunit alpha: B2G49_18155; benzoate/toluate 1,2-dioxygenase subunit beta: B2G49_18150.
Step 8: 1,6-Dihydroxy-5-methylcyclohexa-2,4-dienecarboxylate => 2,3-Dihydroxytoluene. 1,6-Dihydroxy-5-methylcyclohexa-2,4-dienecarboxylate + NAD+ <=> 2,3-Dihydroxytoluene + CO2 + NADH + H+ (R05309, EC 1.3.1.-). Catalysed by dihydroxycyclohexadiene carboxylate dehydrogenase: benD.

## Further reactions
- 4-Methylbenzyl alcohol => p-Tolualdehyde. 4-Methylbenzyl alcohol + NAD+ <=> p-Tolualdehyde + NADH + H+ (R05282, EC 1.1.1.90). Catalysed by aryl-alcohol dehydrogenase: B2G49_18260.
- 2-Methylbenzyl alcohol => 2-Methylbenzaldehyde. 2-Methylbenzyl alcohol + NAD+ <=> 2-Methylbenzaldehyde + NADH + H+ (R05348, EC 1.1.1.90). Catalysed by aryl-alcohol dehydrogenase: B2G49_18260.
- 3-Methylbenzyl alcohol => 3-Methylbenzaldehyde. 3-Methylbenzyl alcohol + NAD+ <=> 3-Methylbenzaldehyde + NADH + H+ (R05347, EC 1.1.1.90). Catalysed by aryl-alcohol dehydrogenase: B2G49_18260.
- 4-Hydroxy-2-oxopentanoate => Pyruvate + Acetaldehyde. Acetaldehyde + Pyruvate <=> 4-Hydroxy-2-oxopentanoate (R00750, EC 4.1.3.39). Catalysed by 4-hydroxy 2-oxovalerate aldolase: B2G49_04330.
- 2-Hydroxy-5-methyl-cis,cis-muconate <=> 2-Oxo-5-methyl-cis-muconate (R05389, EC 5.3.2.6). Catalysed by 4-oxalocrotonate tautomerase: B2G49_01255.
- Toluate => cis-1,2-Dihydroxy-4-methylcyclohexa-3,5-diene-1-carboxylate. Toluate + Oxygen + NADPH + H+ <=> cis-1,2-Dihydroxy-4-methylcyclohexa-3,5-diene-1-carboxylate + NADP+ (R05291, EC 1.14.12.-). Catalysed by benzoate/toluate 1,2-dioxygenase subunit alpha: B2G49_18155; benzoate/toluate 1,2-dioxygenase subunit beta: B2G49_18150.
- cis-1,2-Dihydroxy-4-methylcyclohexa-3,5-diene-1-carboxylate => 4-Methylcatechol. cis-1,2-Dihydroxy-4-methylcyclohexa-3,5-diene-1-carboxylate + NADP+ <=> 4-Methylcatechol + CO2 + NADPH + H+ (R05293, EC 1.3.1.67). Catalysed by dihydroxycyclohexadiene carboxylate dehydrogenase: benD.

## Modules complete in this genome
- Benzoate degradation, benzoate => catechol / methylbenzoate => methylcatechol (M00551)
